Pediococcus pentosaceus ATCC 25745 (saranicolesousa/Project): genome-scale metabolic model of Pediococcus pentosaceus ATCC 25745
File Pp_fixed.xml in the GitHub repository saranicolesousa/Project.
Pediococcus_pentosaceus_ATCC_25745
This is a metabolism reconstruction of Pediococcus pentosaceus ATCC 25745
Authors: Stefania Magnusdottir, Almut Heinken, Laura Kutt, Dmitry A. Ravcheev, Eugen Bauer, Alberto Noronha, Kacy Greenhalgh, Christian Jaeger, Joanna Baginska, Paul Wilmes, Ronan M.T. Fleming, and Ines Thiele.
PubSEED ID: Pediococcus pentosaceus ATCC 25745 (278197.10) Draft reconstruction ID: kb_g_647_model_gf Draft platform: ModelSEED Draft created: 04/18/16
PubSEED ID: Pediococcus pentosaceus ATCC 25745 (278197.10)
Draft reconstruction ID: kb_g_647_model_gf
This work is licensed under a Creative Commons Attribution-NonCommercial-NoDerivatives 4.0 International License.
When using this model in your research works, please cite: Magnusdottir et al., Generation of genome-scale metabolic reconstructions for 773 members of the human gut microbiota, Nat Biotechnol, 2016.

The model has 1062 reactions, 950 metabolites and 567 genes. Metabolites by compartment: cytoplasm 817, extracellular 133.
The model file names no subsystems; reactions are grouped by the subsystem or pathway that their identifiers have in BiGG, VMH, KEGG or MetaCyc, so a group may be only a fragment of its pathway.

Subsystems (reactions, genes):
- Exchange/demand reaction: 142, 115
- Glycerophospholipid metabolism: 119, 16
- Transport, extracellular: 77, 36
- Fatty acid synthesis: 68, 6
- Transport: 64, 69
- Nucleotide Salvage Pathway: 57, 33
- Cofactor and Prosthetic Group Biosynthesis: 56, 39
- Cell wall biosynthesis: 51, 17
- Alternate Carbon Metabolism: 48, 64
- Cell Envelope Biosynthesis: 47, 24
- Glycolysis / Gluconeogenesis: 22, 29
- Purine and Pyrimidine Biosynthesis: 20, 25
- Arginine and proline metabolism: 16, 18
- Peptide metabolism: 15, 1
- Pentose phosphate pathway: 15, 17
- Folate Metabolism: 13, 9
- Nucleotide interconversion: 12, 8
- Pyrimidine synthesis: 12, 2
- Pyruvate metabolism: 10, 13
- Alanine and Aspartate Metabolism: 9, 8
- Reactions with no subsystem: 8, 8
- Lysine metabolism: 7, 4
- Starch and sucrose metabolism: 7, 3
- Fructose and mannose metabolism: 7, 10
- Oxidative Phosphorylation: 7, 6
- Methionine and cysteine metabolism: 5, 5
- Citric Acid Cycle: 5, 3
- Galactose metabolism: 5, 7
- COA SYNTHESIS: 4, 4
- Propanoate metabolism: 4, 4
- Valine, leucine, and isoleucine metabolism: 4, 2
- Butanoate metabolism: 4, 6
- Purine metabolism: 4, 9
- Threonine and Lysine Metabolism: 4, 4
- Methionine Metabolism: 4, 2
- Squalene and cholesterol synthesis: 4, 6
- Peptidoglycan Metabolism: 4, 3
- Pentose and glucuronate interconversions: 3, 5
- Amino Acid Metabolism: 3, 2
- Membrane Lipid Metabolism: 3, 4
- Nucleotide Metabolism: 3, 5
- Pyrimidine catabolism: 3, 2
- Histidine metabolism: 3, 4
- Terpenoid backbone biosynthesis: 3, 1
- Nitrogen metabolism: 3, 3
- Anaplerotic Reactions: 3, 2
- Valine, leucine and isoleucine degradation: 3, 0
- Aminosugar metabolism: 3, 3
- Purine catabolism: 2, 5
- Energy Production and Conversion: 2, 6
- UREA CYCLE: 2, 2
- Cysteine Metabolism: 2, 1
- Respiration: 2, 10
- Biotin metabolism: 2, 4
- Pyrimidine metabolism: 2, 2
- Riboflavin metabolism: 2, 2
- Cholesterol metabolism: 2, 2
- Teichoic acid biosynthesis: 2, 2
- Purine synthesis: 2, 2
- Glyoxylate and dicarboxylate metabolism: 2, 2
- Glycine and Serine Metabolism: 2, 2
- Inositol phosphate metabolism: 2, 1
- NAD Metabolism: 2, 1
- Gluconeogenesis: 2, 1
- Thiamine metabolism: 2, 2
- Sulfur metabolism: 2, 3
- Benzoate degradation: 1, 1
- Tyrosine metabolism: 1, 2
- Methane metabolism: 1, 1
- Carbohydrate Metabolism: 1, 1
- Vitamin B12 metabolism: 1, 1
- Transport, Inner Membrane: 1, 9
- Other Amino Acid Metabolism: 1, 2
- Vitamins and Cofactor Biosynthesis: 1, 1
- Porphyrin and chlorophyll metabolism: 1, 2
- N-Glycan biosynthesis: 1, 1
- One carbon pool by folate: 1, 1
- Glutathione metabolism: 1, 0
- Glutamate metabolism: 1, 1
- Peptidoglycan biosynthesis: 1, 1
- Alternate Carbon and Nitrogen source, Dipeptide Metabolism: 1, 1
- Lipopolysaccharide Biosynthesis / Recycling: 1, 1
- Phenylalanine metabolism: 1, 1
- Nucleotides and nucleic acids: 1, 1
- Nicotinate and nicotinamide metabolism: 1, 1
- Glycine, serine, alanine, and threonine metabolism: 1, 1
- CoA Biosynthesis: 1, 1
- Raffinose Metabolism: 1, 1
- VITAMIN A METABOLISM: 1, 2
- LIPOATE METABOLISM: 1, 1
- Carbon fixation in photosynthetic organisms: 1, 1
- PEP-dependent transporter: 1, 3
- Selenoamino acid metabolism: 1, 1
- Plant polysaccharide degradation: 1, 2
- Cofactor and Prosthetic Group Metabolism: 1, 2
- Tyrosine, Tryptophan, and Phenylalanine Metabolism: 1, 1
- Aminosugars metabolism: 1, 2
- CoA Catabolism: 1, 1
- Bile acid synthesis: 1, 2

Biomass reaction biomass094: 41.257 proton + 0.0079397 Nicotinamide adenine dinucleotide + 0.26101 L-glutamate(1-) + 41.2914 ATP + 0.0079397 2-Demethylmenaquinone 8 + 0.0079397 acyl carrier protein + 0.0079397 Coenzyme A + 0.0079397 Nicotinamide adenine dinucleotide phosphate + 0.042403 GTP + 0.0079397 Thiamine diphosphate + 0.016836 dTTP + 0.026124 CTP + 0.016836 dATP + 0.010041 dCTP + 0.010041 dGTP + 0.0079397 Adenosylcobalamin + 0.14833 L-aspartate(1-) + 0.0079397 10-Formyltetrahydrofolate + 0.0079397 5,6,7,8-Tetrahydrofolate + 0.26756 L-alanine + 0.26101 L-glutamine + 0.40933 Glycine + 0.081948 L-histidine + 0.34746 L-leucine + 0.18684 L-threonine + 0.056954 L-cysteine + 0.1934 L-argininium(1+) + 0.14833 L-asparagine + 0.3237 L-lysinium(1+) + 0.0079397 calcium(2+) + 0.0085871 Phosphatidylglycerol (dioctadecanoyl, n-C18:0) + 0.0085871 cardiolipin (tetraoctadecanoyl, n-C18:0) + 0.0085871 Phosphatidylglycerol (14-methyl-hexadecanoyl, anteiso-C17) + 0.0085871 cardiolipin (14-methyl-hexadecanoyl, anteiso-C17) + 0.0085871 Phosphatidylglycerol (15-methyl-hexadecanoyl, iso-C17) + 0.0085871 cardiolipin (15-methyl-hexadecanoyl, iso-C17) + 0.0079397 Co2+ + 0.028225 UTP + 0.21675 L-serine + 0.0079397 Cu2+ + 0.0079397 Ubiquinone-8 + 0.0079397 Menaquinone 8 + 0.0079397 S-Adenosyl-L-methionine + 0.0079397 Fe2+ + 0.0079397 Fe3+ + 0.0079397 Riboflavin + 0.0079397 Flavin adenine dinucleotide oxidized + 0.0079397 Reduced glutathione + 0.1135 L-methionine + 0.17619 L-phenylalanine + 0.16103 L-proline + 0.11104 L-tyrosine + 0.0079397 Protoheme + 0.27043 L-isoleucine + 0.0079397 potassium + 0.0079397 5-Methyltetrahydrofolate + 0.0079397 magnesium + 0.0079397 Mn2+ + 0.0079397 Putrescine + 0.0018061 Undecaprenyl diphosphate + 0.0018061 Peptidoglycan polymer (n subunits) + 0.0079397 Pyridoxal 5'-phosphate + 0.0085871 phosphatidylethanolamine (dioctadecanoyl, n-C18:0) + 0.0085871 Phosphatidylethanolamine (14-methyl-hexadecanoyl, anteiso-C17) + 0.0085871 Phosphatidylethanolamine (15-methyl-hexadecanoyl, iso-C17) + 0.0079397 Siroheme + 0.0079397 sulfate + 0.0079397 Spermidine + 0.0018061 Stearoyllipoteichoic acid (n=24), linked, unsubstituted + 0.0018061 Anteisoheptadecanoyllipoteichoic acid (n=24), linked, unsubstituted + 0.0018061 Isoheptadecanoyllipoteichoic acid (n=24), linked, unsubstituted + 0.0018061 Stearoyllipoteichoic acid (n=24), linked, glucose substituted + 0.0018061 Anteisoheptadecanoyllipoteichoic acid (n=24), linked, glucose substituted + 0.0018061 Isoheptadecanoyllipoteichoic acid (n=24), linked, glucose substituted + 0.0018061 Stearoyllipoteichoic acid (n=24), linked, D-alanine substituted + 0.0018061 Anteisoheptadecanoyllipoteichoic acid (n=24), linked, D-alanine substituted + 0.0018061 Isoheptadecanoyllipoteichoic acid (n=24), linked, D-alanine substituted + 0.0018061 minor teichoic acid (acetylgalactosamine glucose phosphate, n=30) + 0.0018061 Stearoyllipoteichoic acid (n=24), linked, N-acetyl-D-glucosamine + 0.0018061 Anteisoheptadecanoyllipoteichoic acid (n=24), linked, N-acetyl-D-glucosamine + 0.0018061 Isoheptadecanoyllipoteichoic acid (n=24), linked, N-acetyl-D-glucosamine + 0.0018061 glycerol teichoic acid (n=45), linked, D-ala substituted + 0.0018061 glycerol teichoic acid (n=45), linked, glucose substituted + 0.0018061 glycerol teichoic acid (n=45), linked, unsubstituted + 0.054496 L-tryptophan + 0.30772 L-valine + 0.0079397 Zinc + DNA replication + Protein biosynthesis + 0.0079397 Chloride + RNA transcription => 45.354 Water + 41.257 ADP + 41.2491 hydrogenphosphate + 0.1849 Diphosphate + 0.0079397 apoprotein + 0.0079397 Cobinamide + Produced biomass + 0.0079397 5,6-Dimethylbenzimidazole + 0.0072242 Peptidoglycan polymer (n-1 subunits)